One subsystem of SRR9275130.asm1 (Gibbons-Lab/2021_microbiome_course_data), a genome-scale metabolic model of an organism or community that the file does not name: 5 reactions and 6 genes.
The model file names no subsystems; reactions are grouped by the subsystem or pathway that their identifiers have in BiGG, VMH, KEGG or MetaCyc, so a group may be only a fragment of its pathway.

1. Malic enzyme (NAD), EC 1.1.1.38, 1.1.1.39
   L-Malate + NAD+ -> CO2 + NADH + Pyruvate  (cytosol)
   Genes: k141_308_109

2. Malic enzyme (NADP), EC 1.1.1.40
   L-Malate + NADP+ -> CO2 + NADPH + Pyruvate  (cytosol)
   Genes: k141_308_109

3. Inorganic diphosphatase, EC 3.6.1.1
   H2O + Diphosphate -> H+ + 2 Phosphate  (cytosol)
   Genes: k141_108_24 or k141_116_29 or k141_222_57 or k141_46_45

4. Inorganic triphosphatase, EC 3.6.1.25
   H2O + Inorganic triphosphate -> H+ + Phosphate + Diphosphate  (cytosol)
   Genes: k141_116_29 or k141_222_57

5. Phosphoenolpyruvate carboxykinase, EC 4.1.1.49
   ATP + Oxaloacetate -> ADP + CO2 + Phosphoenolpyruvate  (cytosol)
   Genes: k141_84_5

Subsystem: Anaplerotic Reactions